Pathway: Starch and sucrose metabolism - Xanthomonas oryzae pv. oryzae KACC 10331
KEGG pathway xoo00500
Organism: Xanthomonas oryzae pv. oryzae KACC 10331 (Prokaryotes > Bacteria > other Gammaproteobacteria > Xanthomonas)
The steps and any description are KEGG's general ones. This genome's genes are matched to them by orthology.
Class: Metabolism > Carbohydrate metabolism

Trehalose biosynthesis, D-glucose-1P => trehalose (module M00565, partly present):
Step 1: D-Glucose 1-phosphate => ADP-glucose. Reaction R00948. No gene is listed for this step.
Step 2: ADP-glucose => Amylose. ADP-glucose + Amylose <=> ADP + Amylose (R02421, EC 2.4.1.21). Catalysed by starch synthase: glgA (XOO0112).
Step 3: Amylose <=> Starch (R02110, EC 2.4.1.18). Catalysed by 1,4-alpha-glucan branching enzyme: glgB2 (XOO0113), glgB1 (XOO0194).
Step 4: Starch => Maltodextrin. Starch + n H2O <=> (n+1) Maltodextrin (R11261, EC 3.2.1.68). Catalysed by isoamylase: glgX (XOO3349), glgX (XOO0117).
Step 5: Maltodextrin <=> 1-alpha-D-[(1->4)-alpha-D-Glucosyl](n-1)-alpha-D-glucopyranoside (R01824, EC 5.4.99.15). Catalysed by (1->4)-alpha-D-glucan 1-alpha-D-glucosylmutase: glgY (XOO0116).
Step 6: 1-alpha-D-[(1->4)-alpha-D-Glucosyl](n-1)-alpha-D-glucopyranoside => alpha,alpha-Trehalose. 1-alpha-D-[(1->4)-alpha-D-Glucosyl](n-1)-alpha-D-glucopyranoside + H2O <=> alpha,alpha-Trehalose + Maltodextrin (R11256, EC 3.2.1.141). Catalysed by maltooligosyltrehalose trehalohydrolase: GlgB (XOO0114).

Further reactions:
  D-Glucose 1-phosphate => UDP-glucose. UTP + D-Glucose 1-phosphate <=> Diphosphate + UDP-glucose (R00289, EC 2.7.7.9). Catalysed by UTP--glucose-1-phosphate uridylyltransferase: galU (XOO2186).
  Starch => D-Glucose 1-phosphate. Starch + Orthophosphate <=> Amylose + D-Glucose 1-phosphate (R02111, EC 2.4.1.1). Catalysed by 4-alpha-glucanotransferase: malQ (XOO0115).
  D-Glucose 1-phosphate <=> D-Glucose 6-phosphate (R08639, EC 5.4.2.2). Catalysed by phosphomannomutase / phosphoglucomutase: xanA (XOO0797), algC (XOO0498).
  D-Glucose => D-Glucose 6-phosphate. ATP + D-Glucose <=> ADP + D-Glucose 6-phosphate (R00299, EC 2.7.1.2). Catalysed by glucokinase: glk (XOO2315), glk (XOO1785).
  alpha,alpha-Trehalose => D-Glucose. alpha,alpha-Trehalose + H2O <=> 2 D-Glucose (R00010, EC 3.2.1.28). Catalysed by alpha,alpha-trehalase: treA (XOO4030).
  D-Glucose 6-phosphate <=> D-Fructose 6-phosphate (R00771, EC 5.3.1.9). Catalysed by glucose-6-phosphate isomerase: pgi (XOO2360).
  UDP-glucose + D-Glucose 6-phosphate => alpha,alpha'-Trehalose 6-phosphate. UDP-glucose + alpha-D-Glucose 6-phosphate <=> UDP + alpha,alpha'-Trehalose 6-phosphate (R02737, EC 2.4.1.15). Catalysed by trehalose 6-phosphate synthase: ostA (XOO1601).
  alpha,alpha'-Trehalose 6-phosphate => alpha,alpha-Trehalose. alpha,alpha'-Trehalose 6-phosphate + H2O <=> alpha,alpha-Trehalose + Orthophosphate (R02778, EC 3.1.3.12). Catalysed by trehalose 6-phosphate phosphatase: ostB (XOO1603).
  alpha-Maltose 1-phosphate => Amylose. alpha-Maltose 1-phosphate + Amylose(n) <=> Orthophosphate + Amylose(n+2) (R09994, EC 2.4.99.16). Catalysed by starch synthase (maltosyl-transferring): AmyA (XOO0197).
  Cellulose => Cellobiose. Cellulose + H2O <=> Cellulose + Cellobiose (R02886, EC 3.2.1.91). Catalysed by cellulose 1,4-beta-cellobiosidase: CelA (XOO4035).
  Cellobiose => D-Glucose. Cellobiose + H2O <=> 2 D-Glucose (R00306, EC 3.2.1.21). Catalysed by beta-glucosidase: bglS (XOO2352), bglX (XOO4123), BglX (XOO1779), BglX (XOO4423), celD (XOO2356).
  Cellulose => Cellodextrin. Cellulose + H2O <=> Cellulose + Cellodextrin (R11307, EC 3.2.1.4). Catalysed by endoglucanase: egl (XOO0283), egl (XOO0282), egl (XOO0281), engXCA (XOO4019).
  Cellodextrin => Cellobiose + D-Glucose. Cellodextrin + (n-2) H2O <=> (n-2) D-Glucose + Cellobiose (R02887, EC 3.2.1.21). Catalysed by beta-glucosidase: bglS, bglX, BglX, celD.
  Cellodextrin <=> Cellobiose (R11308, EC 3.2.1.4, 3.2.1.91). Catalysed by endoglucanase: egl, engXCA; cellulose 1,4-beta-cellobiosidase: CelA.
  Maltose => D-Glucose + Amylose. Amylose + n D-Glucose <=> n Maltose (R05196, EC 2.4.1.25). Catalysed by 4-alpha-glucanotransferase: malQ.
  D-Fructose => D-Fructose 6-phosphate. ATP + D-Fructose <=> ADP + D-Fructose 6-phosphate (R00760, EC 2.7.1.4). Catalysed by fructokinase: scrK (XOO2071).
  Sucrose => D-Fructose + Amylose. Sucrose + Amylose <=> D-Fructose + Amylose (R01823, EC 2.4.1.4). Catalysed by amylosucrase: AmyA (XOO1098).
  beta-D-Glucoside => D-Glucose. beta-D-Glucoside + H2O <=> D-Glucose + ROH (R03527, EC 3.2.1.21). Catalysed by beta-glucosidase: bglS, bglX, BglX, celD.
